# Nucleotide metabolism - Macrobrachium nipponense (oriental river prawn)
KEGG pathway mnz01232
Organism: Macrobrachium nipponense (oriental river prawn) (Eukaryotes > Animals > other Arthropods > Crustaceans)
The steps and any description are KEGG's general ones. This genome's genes are matched to them by orthology.
Class: Pathway map

## Deoxyribonucleotide biosynthesis, ADP/GDP/CDP/UDP => dATP/dGTP/dCTP/dUTP (module M00053, complete in this genome)
Step 1: ADP => dADP. dADP + Thioredoxin disulfide + H2O <=> Thioredoxin + ADP (R02017, EC 1.17.4.1). Catalysed by ribonucleoside-diphosphate reductase subunit M1: RnrL (135224486); ribonucleoside-diphosphate reductase subunit M2: RnrS (135216700).
Step 2: dADP <=> dATP. ATP + dADP <=> ADP + dATP (R01137, EC 2.7.4.6). Catalysed by nucleoside-diphosphate kinase: nmdyn-D7 (135214510), awd (135215429).
Step 3: New starting compound: GDP => dGDP. dGDP + Thioredoxin disulfide + H2O <=> GDP + Thioredoxin (R02019, EC 1.17.4.1). Catalysed by ribonucleoside-diphosphate reductase subunit M1: RnrL; ribonucleoside-diphosphate reductase subunit M2: RnrS.
Step 4: dGDP <=> dGTP. ATP + dGDP <=> ADP + dGTP (R01857, EC 2.7.4.6). Catalysed by nucleoside-diphosphate kinase: nmdyn-D7, awd.
Step 5: New starting compound: CDP => dCDP. dCDP + Thioredoxin disulfide + H2O <=> Thioredoxin + CDP (R02024, EC 1.17.4.1). Catalysed by ribonucleoside-diphosphate reductase subunit M1: RnrL; ribonucleoside-diphosphate reductase subunit M2: RnrS.
Step 6: dCDP <=> dCTP. ATP + dCDP <=> ADP + dCTP (R02326, EC 2.7.4.6). Catalysed by nucleoside-diphosphate kinase: nmdyn-D7, awd.
Step 7: New starting compound: UDP <=> dUDP. dUDP + Thioredoxin disulfide + H2O <=> Thioredoxin + UDP (R02018, EC 1.17.4.1). Catalysed by ribonucleoside-diphosphate reductase subunit M1: RnrL; ribonucleoside-diphosphate reductase subunit M2: RnrS.
Step 8: dUDP <=> dUTP. ATP + dUDP <=> ADP + dUTP (R02331, EC 2.7.4.6). Catalysed by nucleoside-diphosphate kinase: nmdyn-D7, awd.

## Adenine ribonucleotide degradation, AMP => Urate (module M00958, complete in this genome)
Step 1: AMP => IMP. AMP + H2O <=> IMP + Ammonia (R00181, EC 3.5.4.6). Catalysed by AMP deaminase: 135225737.
Step 2: IMP => Inosine. IMP + H2O <=> Inosine + Orthophosphate (R01126, EC 3.1.3.5). Catalysed by 5'-nucleotidase: Nt5b (135195526), 135224302; 5'-nucleotidase: 135224314.
Step 3: From the substrate of step 1: AMP => Adenosine. AMP + H2O <=> Adenosine + Orthophosphate (R00183, EC 3.1.3.5). Catalysed by 5'-nucleotidase: Nt5b, 135224302; 5'-nucleotidase: 135224314.
Step 4: Adenosine => Inosine. Adenosine + H2O <=> Inosine + Ammonia (R01560, EC 3.5.4.4). Catalysed by adenosine deaminase: 135207977; adenosine deaminase CECR1: 135202915.
Step 5: Inosine <=> Hypoxanthine. Inosine + Orthophosphate <=> Hypoxanthine + alpha-D-Ribose 1-phosphate (R01863, EC 2.4.2.1). Catalysed by purine-nucleoside phosphorylase: 135218313.
Step 6: Hypoxanthine => Xanthine. Hypoxanthine + NAD+ + H2O <=> Xanthine + NADH + H+ (R01768, EC 1.17.1.4). Catalysed by xanthine dehydrogenase/oxidase: 135197714, ry (135198079), 135209209, 135216146, 135216406, 135216806, 135222924. Alternatively: Hypoxanthine + Oxygen + H2O <=> Xanthine + Hydrogen peroxide (R01769, EC 1.17.3.2). Catalysed by xanthine dehydrogenase/oxidase: 135197714, ry, 135209209, 135216146, 135216406, 135216806, 135222924.
Step 7: Xanthine => Urate. Xanthine + NAD+ + H2O <=> Urate + NADH + H+ (R02103, EC 1.17.1.4). Catalysed by xanthine dehydrogenase/oxidase: 135197714, ry, 135209209, 135216146, 135216406, 135216806, 135222924. Alternatively: Xanthine + H2O + Oxygen <=> Urate + Hydrogen peroxide (R02107, EC 1.17.3.2). Catalysed by xanthine dehydrogenase/oxidase: 135197714, ry, 135209209, 135216146, 135216406, 135216806, 135222924.

## Pyrimidine deoxyribonucleotide biosynthesis, UDP => dTTP (module M00938, complete in this genome)
Step 1: UDP <=> dUDP. Reaction R02018 (RnrL, RnrS), as in step 7 of module M00053.
Step 2: dUDP <=> dUTP. Reaction R02331 (nmdyn-D7, awd), as in step 8 of module M00053.
Step 3: dUTP => dUMP. dUTP + H2O <=> dUMP + Diphosphate (R02100, EC 3.6.1.23). Catalysed by dUTP diphosphatase: dUTPase (135213103).
Step 4: dUMP => dTMP. dUMP + 5,10-Methylenetetrahydrofolate <=> Dihydrofolate + dTMP (R02101, EC 2.1.1.45). Catalysed by thymidylate synthase: 135206929.
Step 5: dTMP => dTDP. ATP + dTMP <=> ADP + dTDP (R02094, EC 2.7.4.9). Catalysed by dTMP kinase: 135225339, 135225814.
Step 6: dTDP <=> dTTP. ATP + dTDP <=> ADP + dTTP (R02093, EC 2.7.4.6). Catalysed by nucleoside-diphosphate kinase: nmdyn-D7, awd.

## Adenine ribonucleotide biosynthesis, IMP => ADP,ATP (module M00049, complete in this genome)
Step 1: IMP => N6-(1,2-Dicarboxyethyl)-AMP. GTP + IMP + L-Aspartate <=> GDP + Orthophosphate + N6-(1,2-Dicarboxyethyl)-AMP (R01135, EC 6.3.4.4). Catalysed by adenylosuccinate synthase: Adss (135207530).
Step 2: N6-(1,2-Dicarboxyethyl)-AMP => AMP. N6-(1,2-Dicarboxyethyl)-AMP <=> Fumarate + AMP (R01083, EC 4.3.2.2). Catalysed by adenylosuccinate lyase: Adsl (135203232).
Step 3: AMP <=> ADP. ATP + AMP <=> 2 ADP (R00127, EC 2.7.4.3). Catalysed by adenylate kinase: Ak1 (135213101), Ak2 (135222049); adenylate kinase: Ak6 (135201797). Alternatively: Nucleoside triphosphate + AMP <=> NDP + ADP (R00333, EC 2.7.4.10). Catalysed by nucleoside-triphosphate--adenylate kinase: Ak3 (135208625).
Step 4: ADP <=> ATP. ATP + NDP <=> ADP + Nucleoside triphosphate (R00331, EC 2.7.4.6). Catalysed by nucleoside-diphosphate kinase: nmdyn-D7, awd.

## Pyrimidine ribonucleotide biosynthesis, UMP => UDP/UTP,CDP/CTP (module M00052, complete in this genome)
Step 1: UMP <=> UDP. ATP + UMP <=> ADP + UDP (R00158, EC 2.7.4.14). Catalysed by UMP-CMP kinase: Dak1 (135221977).
Step 2: UDP <=> UTP. ATP + UDP <=> ADP + UTP (R00156, EC 2.7.4.6). Catalysed by nucleoside-diphosphate kinase: nmdyn-D7, awd.
Step 3: UTP => CTP. ATP + UTP + Ammonia <=> ADP + Orthophosphate + CTP (R00571, EC 6.3.4.2). Catalysed by CTP synthase: Ctps (135200002). Alternatively: ATP + UTP + L-Glutamine + H2O <=> ADP + Orthophosphate + CTP + L-Glutamate (R00573, EC 6.3.4.2). Catalysed by CTP synthase: Ctps.
Step 4: CTP <=> CDP. ATP + CDP <=> ADP + CTP (R00570, EC 2.7.4.6). Catalysed by nucleoside-diphosphate kinase: nmdyn-D7, awd.

## Guanine ribonucleotide degradation, GMP => Urate (module M00959, complete in this genome)
Step 1: GMP => Guanosine. GMP + H2O <=> Guanosine + Orthophosphate (R01227, EC 3.1.3.5). Catalysed by 5'-nucleotidase: Nt5b, 135224302; 5'-nucleotidase: 135224314.
Step 2: Guanosine <=> Guanine. Guanosine + Orthophosphate <=> Guanine + alpha-D-Ribose 1-phosphate (R02147, EC 2.4.2.1). Catalysed by purine-nucleoside phosphorylase: 135218313.
Step 3: Guanine => Xanthine. Guanine + H2O <=> Xanthine + Ammonia (R01676, EC 3.5.4.3). Catalysed by guanine deaminase: 135211040.
Step 4: Xanthine => Urate. Reaction R02103 (135197714, ry, 135209209, 135216146, 135216406, 135216806, 135222924), as in step 7 of module M00958. Alternatively: Reaction R02107 (135197714, ry, 135209209, 135216146, 135216406, 135216806, 135222924), as in step 7 of module M00958.

## Guanine ribonucleotide biosynthesis, IMP => GDP,GTP (module M00050, partly present)
Step 1: IMP => Xanthosine 5'-phosphate. Reaction R01130. No gene is listed for this step.
Step 2: Xanthosine 5'-phosphate => GMP. ATP + Xanthosine 5'-phosphate + Ammonia <=> AMP + Diphosphate + GMP (R01230, EC 6.3.5.2). Catalysed by GMP synthase (glutamine-hydrolysing): bur (135208796). Alternatively: ATP + Xanthosine 5'-phosphate + L-Glutamine + H2O <=> AMP + Diphosphate + GMP + L-Glutamate (R01231, EC 6.3.5.2). Catalysed by GMP synthase (glutamine-hydrolysing): bur.
Step 3: GMP <=> GDP. ATP + GMP <=> ADP + GDP (R00332, EC 2.7.4.8). Catalysed by guanylate kinase: 135212465.
Step 4: GDP <=> GTP. ATP + GDP <=> ADP + GTP (R00330, EC 2.7.4.6). Catalysed by nucleoside-diphosphate kinase: nmdyn-D7, awd.

## Further reactions
- ADP => AMP. ADP + H2O <=> AMP + Orthophosphate (R00122, EC 3.6.1.5). Catalysed by apyrase: 135196375.
- Adenine <=> AMP. AMP + Diphosphate <=> Adenine + 5-Phospho-alpha-D-ribose 1-diphosphate (R00190, EC 2.4.2.7). Catalysed by adenine phosphoribosyltransferase: Aprt (135210229).
- Hypoxanthine => IMP. IMP + Diphosphate <=> Hypoxanthine + 5-Phospho-alpha-D-ribose 1-diphosphate (R01132, EC 2.4.2.8). Catalysed by hypoxanthine phosphoribosyltransferase: 135223701.
- GDP => GMP. GDP + H2O <=> GMP + Orthophosphate (R00328, EC 3.6.1.5, 3.6.1.6). Catalysed by apyrase: 135196375; ectonucleoside triphosphate diphosphohydrolase 5/6: 135218393; soluble calcium-activated nucleotidase 1: 135196248.
- GMP => IMP. IMP + Ammonia + NADP+ <=> GMP + NADPH + H+ (R01134, EC 1.7.1.7). Catalysed by GMP reductase: 135206627.
- Deoxyguanosine => dGMP. ATP + Deoxyguanosine <=> ADP + dGMP (R01967, EC 2.7.1.145). Catalysed by deoxynucleoside kinase: 135206122, 135213635, 135213638.
- dGMP => Deoxyguanosine. dGMP + H2O <=> Deoxyguanosine + Orthophosphate (R01968, EC 3.1.3.5, 3.1.3.89). Catalysed by 5'-nucleotidase: Nt5b, 135224302; 5'-deoxynucleotidase: 135217697; 5'-nucleotidase: 135224314.
- Deoxyguanosine <=> Guanine. Deoxyguanosine + Orthophosphate <=> Guanine + 2-Deoxy-D-ribose 1-phosphate (R01969, EC 2.4.2.1). Catalysed by purine-nucleoside phosphorylase: 135218313.
- Guanine => GMP. GMP + Diphosphate <=> Guanine + 5-Phospho-alpha-D-ribose 1-diphosphate (R01229, EC 2.4.2.8). Catalysed by hypoxanthine phosphoribosyltransferase: 135223701.
- dGMP <=> dGDP. ATP + dGMP <=> ADP + dGDP (R02090, EC 2.7.4.8). Catalysed by guanylate kinase: 135212465.
- CDP => CMP. CDP + H2O <=> CMP + Orthophosphate (R00514, EC 3.6.1.5). Catalysed by apyrase: 135196375.
- UMP => Uridine. UMP + H2O <=> Uridine + Orthophosphate (R00963, EC 3.1.3.5). Catalysed by 5'-nucleotidase: Nt5b, 135224302; 5'-nucleotidase: 135224314.
- Uridine => UMP. ATP + Uridine <=> ADP + UMP (R00964, EC 2.7.1.48). Catalysed by uridine kinase: 135197152, 135197158, 135221241.
- Uridine => UMP. GTP + Uridine <=> GDP + UMP (R00968, EC 2.7.1.48). Catalysed by uridine kinase: 135197152, 135197158, 135221241.
- Uridine <=> Uracil. Uridine + Orthophosphate <=> Uracil + alpha-D-Ribose 1-phosphate (R01876, EC 2.4.2.3). Catalysed by uridine phosphorylase: 135210864.
- CMP => Cytidine. CMP + H2O <=> Cytidine + Orthophosphate (R00511, EC 3.1.3.5, 3.1.3.91). Catalysed by 5'-nucleotidase: Nt5b, 135224302; 5'-nucleotidase: 135224314; 7-methylguanosine nucleotidase: cN-IIIB (135211118).
- Cytidine => CMP. ATP + Cytidine <=> ADP + CMP (R00513, EC 2.7.1.48). Catalysed by uridine kinase: 135197152, 135197158, 135221241.
- CMP <=> CDP. ATP + CMP <=> ADP + CDP (R00512, EC 2.7.4.14). Catalysed by UMP-CMP kinase: Dak1.
- Cytidine => CMP. GTP + Cytidine <=> GDP + CMP (R00517, EC 2.7.1.48). Catalysed by uridine kinase: 135197152, 135197158, 135221241.
- Cytidine => Uridine. Cytidine + H2O <=> Uridine + Ammonia (R01878, EC 3.5.4.5). Catalysed by cytidine deaminase: 135208491.
- dCTP => dCMP. dCTP + H2O <=> dCMP + Diphosphate (R01668, EC 3.6.1.12). Catalysed by dCTP diphosphatase: 135212478.
- dUMP => dUDP. ATP + dUMP <=> ADP + dUDP (R02098, EC 2.7.4.9). Catalysed by dTMP kinase: 135225339, 135225814.
- dUMP => Deoxyuridine. dUMP + H2O <=> Deoxyuridine + Orthophosphate (R02102, EC 3.1.3.5, 3.1.3.89). Catalysed by 5'-nucleotidase: Nt5b, 135224302; 5'-deoxynucleotidase: 135217697; 5'-nucleotidase: 135224314.
- Deoxyuridine => dUMP. ATP + Deoxyuridine <=> ADP + dUMP (R02099, EC 2.7.1.145, 2.7.1.21). Catalysed by thymidine kinase: 135200902, 135210006; deoxynucleoside kinase: 135206122, 135213635, 135213638.
- dCMP => Deoxycytidine. dCMP + H2O <=> Deoxycytidine + Orthophosphate (R01664, EC 3.1.3.5, 3.1.3.89). Catalysed by 5'-nucleotidase: Nt5b, 135224302; 5'-deoxynucleotidase: 135217697; 5'-nucleotidase: 135224314.
- Deoxycytidine => dCMP. ATP + Deoxycytidine <=> ADP + dCMP (R01666, EC 2.7.1.145). Catalysed by deoxynucleoside kinase: 135206122, 135213635, 135213638.
- dCMP <=> dCDP. ATP + dCMP <=> ADP + dCDP (R01665, EC 2.7.4.14). Catalysed by UMP-CMP kinase: Dak1.
- Deoxycytidine => Deoxyuridine. Deoxycytidine + H2O <=> Deoxyuridine + Ammonia (R02485, EC 3.5.4.5). Catalysed by cytidine deaminase: 135208491.
- dTMP => Thymidine. dTMP + H2O <=> Thymidine + Orthophosphate (R01569, EC 3.1.3.5, 3.1.3.89). Catalysed by 5'-nucleotidase: Nt5b, 135224302; 5'-deoxynucleotidase: 135217697; 5'-nucleotidase: 135224314.
- Thymidine => dTMP. ATP + Thymidine <=> ADP + dTMP (R01567, EC 2.7.1.145, 2.7.1.21). Catalysed by thymidine kinase: 135200902, 135210006; deoxynucleoside kinase: 135206122, 135213635, 135213638.
- Thymidine <=> Thymine. Thymidine + Orthophosphate <=> Thymine + 2-Deoxy-D-ribose 1-phosphate (R01570, EC 2.4.2.4). Catalysed by thymidine phosphorylase: 135198684.
- dTDP => dTMP. dTDP + H2O <=> dTMP + Orthophosphate (R02092, EC 3.6.1.5). Catalysed by apyrase: 135196375.
- dTTP => dTDP. dTTP + H2O <=> dTDP + Orthophosphate (R02095, EC 3.6.1.5). Catalysed by apyrase: 135196375.
- dTTP => dTMP. dTTP + H2O <=> dTMP + Diphosphate (R11323, EC 3.6.1.9). Catalysed by ectonucleotide pyrophosphatase/phosphodiesterase family member 1/3: 135198381, 135218513, 135221461, 135221659, 135221660.
- Adenosine <=> AMP. ATP + Adenosine <=> ADP + AMP (R00185, EC 2.7.1.20). Catalysed by adenosine kinase: 135210778.
- Adenosine <=> Adenine. Adenosine + Orthophosphate <=> Adenine + alpha-D-Ribose 1-phosphate (R01561, EC 2.4.2.1). Catalysed by purine-nucleoside phosphorylase: 135218313.
- Xanthine => Xanthosine 5'-phosphate. Xanthosine 5'-phosphate + Diphosphate <=> Xanthine + 5-Phospho-alpha-D-ribose 1-diphosphate (R02142, EC 2.4.2.8). Catalysed by hypoxanthine phosphoribosyltransferase: 135223701.
- Xanthosine 5'-phosphate => Xanthosine. Xanthosine 5'-phosphate + H2O <=> Xanthosine + Orthophosphate (R02719, EC 3.1.3.5). Catalysed by 5'-nucleotidase: Nt5b, 135224302; 5'-nucleotidase: 135224314.
- Xanthosine <=> Xanthine. Xanthosine + Orthophosphate <=> Xanthine + alpha-D-Ribose 1-phosphate (R02297, EC 2.4.2.1). Catalysed by purine-nucleoside phosphorylase: 135218313.
- ATP => ADP. ATP + H2O <=> ADP + Orthophosphate (R00086, EC 3.6.1.15, 3.6.1.5). Catalysed by apyrase: 135196375; nucleoside-triphosphatase: 135205553.
- ATP => AMP. ATP + H2O <=> AMP + Diphosphate (R00087, EC 3.6.1.9). Catalysed by ectonucleotide pyrophosphatase/phosphodiesterase family member 1/3: 135198381, 135218513, 135221461, 135221659, 135221660.
- GTP => GDP. GTP + H2O <=> GDP + Orthophosphate (R00335, EC 3.6.1.5). Catalysed by apyrase: 135196375.
- GTP => GMP. GTP + H2O <=> GMP + Diphosphate (R00426, EC 3.6.1.9). Catalysed by ectonucleotide pyrophosphatase/phosphodiesterase family member 1/3: 135198381, 135218513, 135221461, 135221659, 135221660.
- UTP => UDP. UTP + H2O <=> UDP + Orthophosphate (R00159, EC 3.6.1.5). Catalysed by apyrase: 135196375.
- UTP => UMP. UTP + H2O <=> UMP + Diphosphate (R00662, EC 3.6.1.9). Catalysed by ectonucleotide pyrophosphatase/phosphodiesterase family member 1/3: 135198381, 135218513, 135221461, 135221659, 135221660.
- CTP => CMP. CTP + H2O <=> CMP + Diphosphate (R00515, EC 3.6.1.9). Catalysed by ectonucleotide pyrophosphatase/phosphodiesterase family member 1/3: 135198381, 135218513, 135221461, 135221659, 135221660.
- CTP => CDP. CTP + H2O <=> CDP + Orthophosphate (R00569, EC 3.6.1.5). Catalysed by apyrase: 135196375.
- XTP => Xanthosine 5'-phosphate. XTP + H2O <=> Xanthosine 5'-phosphate + Diphosphate (R02720, EC 3.6.1.66). Catalysed by XTP/dITP diphosphohydrolase: 135198557.
- dIDP <=> dITP. ATP + dIDP <=> ADP + dITP (R03530, EC 2.7.4.6). Catalysed by nucleoside-diphosphate kinase: nmdyn-D7, awd.
- dITP => 2'-Deoxyinosine 5'-phosphate. dITP + H2O <=> 2'-Deoxyinosine 5'-phosphate + Diphosphate (R03531, EC 3.6.1.66). Catalysed by XTP/dITP diphosphohydrolase: 135198557.
- 2'-Deoxyinosine 5'-phosphate => Deoxyinosine. 2'-Deoxyinosine 5'-phosphate + H2O <=> Deoxyinosine + Orthophosphate (R12958, EC 3.1.3.5, 3.1.3.89). Catalysed by 5'-nucleotidase: Nt5b, 135224302; 5'-deoxynucleotidase: 135217697; 5'-nucleotidase: 135224314.
- Deoxyinosine <=> Hypoxanthine. Deoxyinosine + Orthophosphate <=> Hypoxanthine + 2-Deoxy-D-ribose 1-phosphate (R02748, EC 2.4.2.1). Catalysed by purine-nucleoside phosphorylase: 135218313.
- dIDP => 2'-Deoxyinosine 5'-phosphate. dIDP + H2O <=> 2'-Deoxyinosine 5'-phosphate + Orthophosphate (R10235, EC 3.6.1.64). Catalysed by U8 snoRNA-decapping enzyme: 135202395.
- ITP => IDP. ITP + H2O <=> IDP + Orthophosphate (R00719, EC 3.6.1.5). Catalysed by apyrase: 135196375.
- IDP <=> ITP. ATP + IDP <=> ADP + ITP (R00722, EC 2.7.4.6). Catalysed by nucleoside-diphosphate kinase: nmdyn-D7, awd.
- IDP => IMP. IDP + H2O <=> IMP + Orthophosphate (R00961, EC 3.6.1.5, 3.6.1.6, 3.6.1.64). Catalysed by apyrase: 135196375; ectonucleoside triphosphate diphosphohydrolase 5/6: 135218393; soluble calcium-activated nucleotidase 1: 135196248; U8 snoRNA-decapping enzyme: 135202395.
- dAMP <=> dADP. ATP + dAMP <=> ADP + dADP (R01547, EC 2.7.4.3). Catalysed by adenylate kinase: Ak1, Ak2; adenylate kinase: Ak6.
- dAMP => Deoxyadenosine. dAMP + H2O <=> Deoxyadenosine + Orthophosphate (R02088, EC 3.1.3.5, 3.1.3.89). Catalysed by 5'-nucleotidase: Nt5b, 135224302; 5'-deoxynucleotidase: 135217697; 5'-nucleotidase: 135224314.
- Deoxyadenosine => dAMP. ATP + Deoxyadenosine <=> ADP + dAMP (R02089, EC 2.7.1.145). Catalysed by deoxynucleoside kinase: 135206122, 135213635, 135213638.
- Deoxyadenosine => Deoxyinosine. Deoxyadenosine + H2O <=> Deoxyinosine + Ammonia (R02556, EC 3.5.4.4). Catalysed by adenosine deaminase: 135207977; adenosine deaminase CECR1: 135202915.
- Deoxyadenosine <=> Adenine. Deoxyadenosine + Orthophosphate <=> Adenine + 2-Deoxy-D-ribose 1-phosphate (R02557, EC 2.4.2.1). Catalysed by purine-nucleoside phosphorylase: 135218313.

## Modules complete in this genome
- Adenine ribonucleotide biosynthesis, IMP => ADP,ATP (M00049)
- Pyrimidine ribonucleotide biosynthesis, UMP => UDP/UTP,CDP/CTP (M00052)
- Deoxyribonucleotide biosynthesis, ADP/GDP/CDP/UDP => dATP/dGTP/dCTP/dUTP (M00053)
- Pyrimidine deoxyribonucleotide biosynthesis, UDP => dTTP (M00938)
- Guanine ribonucleotide degradation, GMP => Urate (M00959)
- Adenine ribonucleotide degradation, AMP => Urate (M00958)
